# Microbial metabolism in diverse environments - Planococcus rifietoensis (part 1 of 2)
KEGG pathway prt01120
Organism: Planococcus rifietoensis (Prokaryotes > Bacteria > Bacilli > Planococcus)
Projected from a reference pathway through KEGG orthologs, so not all of it need apply to this organism.
Class: Pathway map

Pentose phosphate pathway, non-oxidative phase, fructose-6P => ribose-5P (module M00007, complete in this genome)
1) D-Fructose 6-phosphate + D-Glyceraldehyde 3-phosphate <=> D-Erythrose 4-phosphate + D-Xylulose 5-phosphate (R01067, EC 2.2.1.1). Catalysed by transketolase: AUC31_00420.
2) D-Erythrose 4-phosphate + D-Fructose 6-phosphate <=> Sedoheptulose 7-phosphate + D-Glyceraldehyde 3-phosphate. Sedoheptulose 7-phosphate + D-Glyceraldehyde 3-phosphate <=> D-Erythrose 4-phosphate + D-Fructose 6-phosphate (R08575, EC 2.2.1.2). Catalysed by transaldolase: AUC31_14035.
3) Sedoheptulose 7-phosphate + D-Glyceraldehyde 3-phosphate <=> D-Ribose 5-phosphate + D-Xylulose 5-phosphate (R01641, EC 2.2.1.1). Catalysed by transketolase: AUC31_00420.
4) D-Xylulose 5-phosphate <=> D-Ribulose 5-phosphate. D-Ribulose 5-phosphate <=> D-Xylulose 5-phosphate (R01529, EC 5.1.3.1). Catalysed by ribulose-phosphate 3-epimerase: AUC31_17195.
5) D-Ribulose 5-phosphate <=> D-Ribose 5-phosphate. D-Ribose 5-phosphate <=> D-Ribulose 5-phosphate (R01056, EC 5.3.1.6). Catalysed by ribose 5-phosphate isomerase B: AUC31_14085.

Formaldehyde assimilation, ribulose monophosphate pathway (module M00345, complete in this genome)
1) D-Ribulose 5-phosphate + Formaldehyde <=> D-arabino-Hex-3-ulose 6-phosphate (R05338, EC 4.1.2.43). Catalysed by 3-hexulose-6-phosphate synthase: AUC31_15190.
2) D-arabino-Hex-3-ulose 6-phosphate <=> D-Fructose 6-phosphate (R05339, EC 5.3.1.27). Catalysed by 6-phospho-3-hexuloisomerase: AUC31_15195.
3) D-Fructose 6-phosphate <=> D-Fructose 1,6-bisphosphate. ATP + D-Fructose 6-phosphate <=> ADP + D-Fructose 1,6-bisphosphate (R00756, EC 2.7.1.11). Catalysed by 6-phosphofructokinase 1: AUC31_03485.
4) D-Fructose 1,6-bisphosphate <=> D-Glyceraldehyde 3-phosphate. D-Fructose 1,6-bisphosphate <=> Glycerone phosphate + D-Glyceraldehyde 3-phosphate (R01068, EC 4.1.2.13). Catalysed by fructose-bisphosphate aldolase, class I: AUC31_05885; fructose-bisphosphate aldolase, class II: AUC31_14030, AUC31_15295.

Reductive pentose phosphate cycle (Calvin cycle) (module M00165, partly present)
1) CO2 + D-Ribulose 1,5-bisphosphate <=> 3-Phospho-D-glycerate. Reaction R00024. No gene is listed for this step.
2) 3-Phospho-D-glycerate <=> 3-Phospho-D-glyceroyl phosphate. ATP + 3-Phospho-D-glycerate <=> ADP + 3-Phospho-D-glyceroyl phosphate (R01512, EC 2.7.2.3). Catalysed by phosphoglycerate kinase: pgk (AUC31_04450).
3) 3-Phospho-D-glyceroyl phosphate <=> D-Glyceraldehyde 3-phosphate. D-Glyceraldehyde 3-phosphate + Orthophosphate + NAD+ <=> 3-Phospho-D-glyceroyl phosphate + NADH + H+ (R01061, EC 1.2.1.12, 1.2.1.59). Catalysed by glyceraldehyde 3-phosphate dehydrogenase (phosphorylating): AUC31_04455; glyceraldehyde-3-phosphate dehydrogenase (NAD(P)+) (phosphorylating): AUC31_03410. Alternatively: D-Glyceraldehyde 3-phosphate + Orthophosphate + NADP+ <=> 3-Phospho-D-glyceroyl phosphate + NADPH + H+ (R01063, EC 1.2.1.59). Catalysed by glyceraldehyde-3-phosphate dehydrogenase (NAD(P)+) (phosphorylating): AUC31_03410.
4) D-Glyceraldehyde 3-phosphate <=> Glycerone phosphate (R01015, EC 5.3.1.1). Catalysed by triosephosphate isomerase (TIM): tpiA (AUC31_04445).
5) D-Glyceraldehyde 3-phosphate + Glycerone phosphate <=> D-Fructose 1,6-bisphosphate. Reaction R01068 (AUC31_05885, AUC31_14030, AUC31_15295), as in step 4 of module M00345.
6) D-Fructose 1,6-bisphosphate <=> D-Fructose 6-phosphate. D-Fructose 1,6-bisphosphate + H2O <=> D-Fructose 6-phosphate + Orthophosphate (R00762, EC 3.1.3.11). Catalysed by fructose-1,6-bisphosphatase II: glpX (AUC31_14045); fructose-1,6-bisphosphatase III: AUC31_11540.
7) D-Fructose 6-phosphate + D-Glyceraldehyde 3-phosphate <=> D-Erythrose 4-phosphate + D-Xylulose 5-phosphate. Reaction R01067 (AUC31_00420), as in step 1 of module M00007.
8) D-Erythrose 4-phosphate + Glycerone phosphate <=> Sedoheptulose 1,7-bisphosphate. Sedoheptulose 1,7-bisphosphate <=> Glycerone phosphate + D-Erythrose 4-phosphate (R01829, EC 4.1.2.13). Catalysed by fructose-bisphosphate aldolase, class I: AUC31_05885; fructose-bisphosphate aldolase, class II: AUC31_14030, AUC31_15295.
9) From the product of step 7: D-Erythrose 4-phosphate + D-Fructose 6-phosphate <=> Sedoheptulose 7-phosphate + D-Glyceraldehyde 3-phosphate. Reaction R08575 (AUC31_14035), as in step 2 of module M00007.
10) From the product of step 8: Sedoheptulose 1,7-bisphosphate <=> Sedoheptulose 7-phosphate. Reaction R01845. No gene is listed for this step.
11) Sedoheptulose 7-phosphate + D-Glyceraldehyde 3-phosphate <=> D-Ribose 5-phosphate + D-Xylulose 5-phosphate. Reaction R01641 (AUC31_00420), as in step 3 of module M00007.
12) D-Ribose 5-phosphate <=> D-Ribulose 5-phosphate. Reaction R01056 (AUC31_14085), as in step 5 of module M00007.
13) From the product of step 11: D-Xylulose 5-phosphate <=> D-Ribulose 5-phosphate. Reaction R01529 (AUC31_17195), as in step 4 of module M00007.
14) D-Ribulose 5-phosphate <=> D-Ribulose 1,5-bisphosphate. Reaction R01523. No gene is listed for this step.

Pentose phosphate pathway (Pentose phosphate cycle) (module M00004, partly present)
1) beta-D-Glucose 6-phosphate <=> D-Glucono-1,5-lactone 6-phosphate. Reaction R02736 or R10907. No gene is listed for this step.
2) D-Glucono-1,5-lactone 6-phosphate <=> 6-Phospho-D-gluconate. D-Glucono-1,5-lactone 6-phosphate + H2O <=> 6-Phospho-D-gluconate (R02035, EC 3.1.1.31). Catalysed by 6-phosphogluconolactonase: AUC31_08605.
3) 6-Phospho-D-gluconate <=> D-Ribulose 5-phosphate. 6-Phospho-D-gluconate + NADP+ <=> D-Ribulose 5-phosphate + CO2 + NADPH + H+ (R01528, EC 1.1.1.44). Catalysed by 6-phosphogluconate dehydrogenase: AUC31_01735. Alternatively: 6-Phospho-D-gluconate + NAD+ <=> D-Ribulose 5-phosphate + CO2 + NADH + H+ (R10221, EC 1.1.1.343). Catalysed by 6-phosphogluconate dehydrogenase: AUC31_01735.
4) D-Ribulose 5-phosphate <=> D-Xylulose 5-phosphate. Reaction R01529 (AUC31_17195), as in step 4 of module M00007.
5) From the product of step 3: D-Ribulose 5-phosphate <=> D-Ribose 5-phosphate. Reaction R01056 (AUC31_14085), as in step 5 of module M00007.
6) D-Ribose 5-phosphate + D-Xylulose 5-phosphate <=> Sedoheptulose 7-phosphate + D-Glyceraldehyde 3-phosphate. Reaction R01641 (AUC31_00420), as in step 3 of module M00007.
7) Sedoheptulose 7-phosphate + D-Glyceraldehyde 3-phosphate <=> D-Erythrose 4-phosphate + D-Fructose 6-phosphate. Reaction R08575 (AUC31_14035), as in step 2 of module M00007.
8) D-Erythrose 4-phosphate + D-Xylulose 5-phosphate <=> D-Fructose 6-phosphate + D-Glyceraldehyde 3-phosphate. Reaction R01067 (AUC31_00420), as in step 1 of module M00007.
9) D-Fructose 6-phosphate <=> alpha-D-Glucose 6-phosphate. alpha-D-Glucose 6-phosphate <=> D-Fructose 6-phosphate (R13199, EC 5.3.1.9). Catalysed by glucose-6-phosphate isomerase: AUC31_05595.
10) alpha-D-Glucose 6-phosphate <=> beta-D-Glucose 6-phosphate (R02739, EC 5.3.1.9). Catalysed by glucose-6-phosphate isomerase: AUC31_05595.

Reductive citrate cycle (Arnon-Buchanan cycle) (module M00173, partly present)
1) Acetyl-CoA <=> Pyruvate. Reaction R01196 or R10866. No gene is listed for this step.
2) Pyruvate <=> Phosphoenolpyruvate. Reaction R00199 or R00206. No gene is listed for this step.
3) Phosphoenolpyruvate <=> Oxaloacetate. Reaction R00345. No gene is listed for this step.
Alternative to steps 2-3: Pyruvate <=> Oxaloacetate. ATP + Pyruvate + HCO3- <=> ADP + Orthophosphate + Oxaloacetate (R00344, EC 6.4.1.1). Catalysed by pyruvate carboxylase: AUC31_16825.
4) Oxaloacetate <=> (S)-Malate. (S)-Malate + NAD+ <=> Oxaloacetate + NADH + H+ (R00342, EC 1.1.1.37). Catalysed by malate dehydrogenase: AUC31_03460.
5) (S)-Malate <=> Fumarate. (S)-Malate <=> Fumarate + H2O (R01082, EC 4.2.1.2). Catalysed by fumarate hydratase, class II: AUC31_08160.
6) Fumarate <=> Succinate. Quinone + Succinate <=> Hydroquinone + Fumarate (R02164, EC 1.3.5.1). Catalysed by succinate dehydrogenase flavoprotein subunit: sdhA (AUC31_03240); succinate dehydrogenase iron-sulfur subunit: sdhB (AUC31_03235); succinate dehydrogenase cytochrome b subunit: AUC31_03245.
7) Succinate <=> Succinyl-CoA. ATP + Succinate + CoA <=> ADP + Orthophosphate + Succinyl-CoA (R00405, EC 6.2.1.5). Catalysed by succinyl-CoA synthetase alpha subunit: AUC31_17330; succinyl-CoA synthetase beta subunit: sucC (AUC31_17325).
8) Succinyl-CoA <=> 2-Oxoglutarate. Reaction R01197. No gene is listed for this step.
9) 2-Oxoglutarate <=> Isocitrate. Isocitrate + NADP+ <=> 2-Oxoglutarate + CO2 + NADPH + H+ (R00267, EC 1.1.1.42). Catalysed by isocitrate dehydrogenase: AUC31_03465.
10) Isocitrate <=> cis-Aconitate. Isocitrate <=> cis-Aconitate + H2O (R01900, EC 4.2.1.3). Catalysed by aconitate hydratase A / 2-methylisocitrate dehydratase: AUC31_01540.
11) cis-Aconitate <=> Citrate. Citrate <=> cis-Aconitate + H2O (R01325, EC 4.2.1.3). Catalysed by aconitate hydratase A / 2-methylisocitrate dehydratase: AUC31_01540.
12) Citrate <=> (3S)-Citryl-CoA. Reaction R01322. No gene is listed for this step.
13) (3S)-Citryl-CoA <=> Oxaloacetate + Acetyl-CoA. Reaction R00354. No gene is listed for this step.

Methylcitrate cycle (module M00982, partly present)
1) Oxaloacetate + Propanoyl-CoA <=> 2-Methylcitrate. 2-Methylcitrate + CoA <=> Propanoyl-CoA + Oxaloacetate + H2O (R00931, EC 2.3.3.5). Catalysed by 2-methylcitrate synthase: AUC31_01275, AUC31_03470.
2) 2-Methylcitrate <=> 2-Methyl-trans-aconitate. Reaction R11263. No gene is listed for this step.
3) 2-Methyl-trans-aconitate <=> (Z)-But-2-ene-1,2,3-tricarboxylate. Reaction R11264. No gene is listed for this step.
4) (Z)-But-2-ene-1,2,3-tricarboxylate <=> (2S,3R)-3-Hydroxybutane-1,2,3-tricarboxylate. (2S,3R)-3-Hydroxybutane-1,2,3-tricarboxylate <=> (Z)-But-2-ene-1,2,3-tricarboxylate + H2O (R04425, EC 4.2.1.99). Catalysed by aconitate hydratase A / 2-methylisocitrate dehydratase: AUC31_01540.
5) (2S,3R)-3-Hydroxybutane-1,2,3-tricarboxylate <=> Succinate. (2S,3R)-3-Hydroxybutane-1,2,3-tricarboxylate <=> Pyruvate + Succinate (R00409, EC 4.1.3.30). Catalysed by isocitrate/methylisocitrate lyase: AUC31_15990.
6) Succinate <=> Fumarate. Reaction R02164 (sdhA, sdhB, AUC31_03245), as in step 6 of module M00173.
7) Fumarate <=> (S)-Malate. Reaction R01082 (AUC31_08160), as in step 5 of module M00173.
8) (S)-Malate <=> Oxaloacetate. Reaction R00342 (AUC31_03460), as in step 4 of module M00173. Alternatively: (S)-Malate + Quinone <=> Oxaloacetate + Hydroquinone (R00361, EC 1.1.5.4). Catalysed by malate dehydrogenase (quinone): AUC31_10770.

Further reactions
Acetyl-CoA <=> Malonyl-CoA. ATP + Acetyl-CoA + HCO3- <=> ADP + Orthophosphate + Malonyl-CoA (R00742, EC 6.4.1.2). Catalysed by acetyl-CoA carboxylase, biotin carboxylase subunit: AUC31_02365, AUC31_16935; acetyl-CoA carboxylase carboxyl transferase subunit alpha: AUC31_03490; acetyl-CoA carboxylase carboxyl transferase subunit beta: AUC31_03495; acetyl-CoA carboxylase biotin carboxyl carrier protein: AUC31_02370, AUC31_16940.
Propenoyl-CoA <=> Propanoyl-CoA. Propanoyl-CoA + NADP+ <=> Propenoyl-CoA + NADPH + H+ (R00919, EC 1.3.1.-). Catalysed by acrylyl-CoA reductase (NADPH): AUC31_11280.
Propanoyl-CoA <=> (S)-Methylmalonyl-CoA. ATP + Propanoyl-CoA + HCO3- <=> ADP + Orthophosphate + (S)-Methylmalonyl-CoA (R01859, EC 6.4.1.3). Catalysed by propionyl-CoA carboxylase beta subunit: AUC31_02225.
(S)-Methylmalonyl-CoA <=> (R)-Methylmalonyl-CoA. (R)-Methylmalonyl-CoA <=> (S)-Methylmalonyl-CoA (R02765, EC 5.1.99.1). Catalysed by methylmalonyl-CoA/ethylmalonyl-CoA epimerase: AUC31_02230.
(R)-Methylmalonyl-CoA <=> Succinyl-CoA (R00833, EC 5.4.99.2). Catalysed by methylmalonyl-CoA mutase: AUC31_02250, AUC31_02255.
Crotonoyl-CoA <=> (S)-3-Hydroxybutanoyl-CoA. (S)-3-Hydroxybutanoyl-CoA <=> Crotonoyl-CoA + H2O (R03026, EC 4.2.1.17). Catalysed by enoyl-CoA hydratase: AUC31_03275.
(S)-3-Hydroxybutanoyl-CoA <=> Acetoacetyl-CoA. (S)-3-Hydroxybutanoyl-CoA + NAD+ <=> Acetoacetyl-CoA + NADH + H+ (R01975, EC 1.1.1.35). Catalysed by 3-hydroxyacyl-CoA dehydrogenase: AUC31_04345.
Acetoacetyl-CoA <=> Acetyl-CoA. 2 Acetyl-CoA <=> CoA + Acetoacetyl-CoA (R00238, EC 2.3.1.16, 2.3.1.9). Catalysed by acetyl-CoA C-acetyltransferase: AUC31_00445, AUC31_13980; acetyl-CoA acyltransferase: AUC31_04340, AUC31_07845.
Catechol <=> 2-Hydroxymuconate semialdehyde. Catechol + Oxygen <=> 2-Hydroxymuconate semialdehyde (R00816, EC 1.13.11.2). Catalysed by catechol 2,3-dioxygenase: AUC31_08245.
2-Hydroxymuconate <=> gamma-Oxalocrotonate (R03966, EC 5.3.2.6). Catalysed by 4-oxalocrotonate tautomerase: AUC31_13870.
2-Hydroxy-2,4-pentadienoate <=> 4-Hydroxy-2-oxopentanoate. 2-Hydroxy-2,4-pentadienoate + H2O <=> 4-Hydroxy-2-oxopentanoate (R02601, EC 4.2.1.80). Catalysed by 2-keto-4-pentenoate hydratase: AUC31_08375.
4-Methylcatechol <=> 2-Hydroxy-5-methyl-cis,cis-muconic semialdehyde. 4-Methylcatechol + Oxygen <=> 2-Hydroxy-5-methyl-cis,cis-muconic semialdehyde (R05295, EC 1.13.11.2). Catalysed by catechol 2,3-dioxygenase: AUC31_08245.
2-Hydroxy-5-methyl-cis,cis-muconate <=> 2-Oxo-5-methyl-cis-muconate (R05389, EC 5.3.2.6). Catalysed by 4-oxalocrotonate tautomerase: AUC31_13870.
(2S)-Ethylmalonyl-CoA <=> (2R)-Ethylmalonyl-CoA (R09979, EC 5.1.99.1). Catalysed by methylmalonyl-CoA/ethylmalonyl-CoA epimerase: AUC31_02230.
Oxaloacetate + Acetyl-CoA <=> Citrate. Citrate + CoA <=> Acetyl-CoA + H2O + Oxaloacetate (R00351, EC 2.3.3.1, 2.3.3.5). Catalysed by citrate synthase: AUC31_09410; 2-methylcitrate synthase: AUC31_01275, AUC31_03470.
Isocitrate <=> Oxalosuccinate. Isocitrate + NADP+ <=> Oxalosuccinate + NADPH + H+ (R01899, EC 1.1.1.42). Catalysed by isocitrate dehydrogenase: AUC31_03465.
Oxalosuccinate <=> 2-Oxoglutarate. Oxalosuccinate <=> 2-Oxoglutarate + CO2 (R00268, EC 1.1.1.42). Catalysed by isocitrate dehydrogenase: AUC31_03465.
2-Oxoglutarate <=> L-Glutamate. L-Glutamate + NADP+ + H2O <=> 2-Oxoglutarate + Ammonia + NADPH + H+ (R00248, EC 1.4.1.13, 1.4.1.3). Catalysed by glutamate dehydrogenase (NAD(P)+): AUC31_08475; glutamate synthase (NADPH) large chain: AUC31_12670; glutamate synthase (NADPH) small chain: AUC31_12675.
5-Oxopentanoate <=> Glutarate. 5-Oxopentanoate + NAD+ + H2O <=> Glutarate + NADH + H+ (R02401, EC 1.2.1.20). Catalysed by succinate-semialdehyde dehydrogenase / glutarate-semialdehyde dehydrogenase: gabD (AUC31_16055).
L-Lysine <=> D-Lysine (R00460, EC 5.1.1.10). Catalysed by amino-acid racemase: AUC31_11725.
Glycine <=> L-Serine. 5,10-Methylenetetrahydrofolate + Glycine + H2O <=> Tetrahydrofolate + L-Serine (R00945, EC 2.1.2.1). Catalysed by glycine hydroxymethyltransferase: AUC31_14095.
Hydroxypyruvate <=> D-Glycerate. D-Glycerate + NAD+ <=> Hydroxypyruvate + NADH + H+ (R01388, EC 1.1.1.26, 1.1.1.81). Catalysed by glyoxylate reductase: AUC31_13540; glyoxylate/hydroxypyruvate/2-ketogluconate reductase: AUC31_15115.
D-Glycerate <=> 2-Phospho-D-glycerate. D-Glycerate + ATP <=> 2-Phospho-D-glycerate + ADP (R08572, EC 2.7.1.165). Catalysed by glycerate 2-kinase: AUC31_05740.
2-Phospho-D-glycerate <=> Phosphoenolpyruvate. 2-Phospho-D-glycerate <=> Phosphoenolpyruvate + H2O (R00658, EC 4.2.1.11). Catalysed by enolase 1/2/3: eno (AUC31_04435).
2-(1,2-Epoxy-1,2-dihydrophenyl)acetyl-CoA <=> 2-Oxepin-2(3H)-ylideneacetyl-CoA (R09837, EC 5.3.3.18). Catalysed by 2-(1,2-epoxy-1,2-dihydrophenyl)acetyl-CoA isomerase: AUC31_04775, AUC31_13155.
3-Oxo-5,6-dehydrosuberyl-CoA <=> 5-Carboxy-2-pentenoyl-CoA. 3-Oxo-5,6-dehydrosuberyl-CoA + CoA <=> 5-Carboxy-2-pentenoyl-CoA + Acetyl-CoA (R09839, EC 2.3.1.223). Catalysed by 2-(1,2-epoxy-1,2-dihydrophenyl)acetyl-CoA isomerase: AUC31_04775, AUC31_13155.
(3S)-3-Hydroxyadipyl-CoA <=> 3-Oxoadipyl-CoA. (3S)-3-Hydroxyadipyl-CoA + NAD+ <=> 3-Oxoadipyl-CoA + NADH + H+ (R06941, EC 1.1.1.157). Catalysed by 3-hydroxybutyryl-CoA dehydrogenase: AUC31_13190, AUC31_13985, AUC31_14630.
3-Oxoadipyl-CoA <=> Succinyl-CoA. Succinyl-CoA + Acetyl-CoA <=> CoA + 3-Oxoadipyl-CoA (R00829, EC 2.3.1.16). Catalysed by acetyl-CoA acyltransferase: AUC31_04340, AUC31_07845.
Acetate <=> Acetyl-CoA. ATP + Acetate + CoA <=> AMP + Diphosphate + Acetyl-CoA (R00235, EC 6.2.1.1). Catalysed by acetyl-CoA synthetase: AUC31_03600, AUC31_03660, AUC31_13530.
Formate + Tetrahydrofolate <=> 10-Formyltetrahydrofolate. Tetrahydrofolate + Formate + ATP <=> ADP + Orthophosphate + 10-Formyltetrahydrofolate (R00943, EC 6.3.4.3). Catalysed by formate--tetrahydrofolate ligase: AUC31_08675.
10-Formyltetrahydrofolate <=> 5,10-Methenyltetrahydrofolate. 5,10-Methenyltetrahydrofolate + H2O <=> 10-Formyltetrahydrofolate + H+ (R01655, EC 3.5.4.9). Catalysed by methylenetetrahydrofolate dehydrogenase (NADP+) / methenyltetrahydrofolate cyclohydrolase: AUC31_02350.
5,10-Methenyltetrahydrofolate <=> 5,10-Methylenetetrahydrofolate. 5,10-Methylenetetrahydrofolate + NADP+ <=> 5,10-Methenyltetrahydrofolate + NADPH (R01220, EC 1.5.1.5). Catalysed by methylenetetrahydrofolate dehydrogenase (NADP+) / methenyltetrahydrofolate cyclohydrolase: AUC31_02350.
5,10-Methylenetetrahydrofolate <=> 5-Methyltetrahydrofolate. 5-Methyltetrahydrofolate + NAD+ <=> 5,10-Methylenetetrahydrofolate + NADH + H+ (R07168, EC 1.5.1.54). Catalysed by methionine synthase / methylenetetrahydrofolate reductase (NADH): AUC31_07205.
(2R)-O-Phospho-3-sulfolactate <=> (2R)-3-Sulfolactate. (2R)-O-Phospho-3-sulfolactate + H2O <=> (2R)-3-Sulfolactate + Orthophosphate (R05789, EC 3.1.3.71). Catalysed by 2-phosphosulfolactate phosphatase: AUC31_13180.
(2R)-3-Sulfolactate <=> 3-Sulfopyruvate. (2R)-3-Sulfolactate + NAD+ <=> 3-Sulfopyruvate + NADH + H+ (R07136, EC 1.1.1.37). Catalysed by malate dehydrogenase: AUC31_03460.
D-Galactonate <=> 2-Dehydro-3-deoxy-D-galactonate. D-Galactonate <=> 2-Dehydro-3-deoxy-D-galactonate + H2O (R03033, EC 4.2.1.6). Catalysed by galactonate dehydratase: AUC31_15110.
L-Aspartate <=> 4-Phospho-L-aspartate. ATP + L-Aspartate <=> ADP + 4-Phospho-L-aspartate (R00480, EC 2.7.2.4). Catalysed by aspartate kinase: AUC31_03250, AUC31_16035.
4-Phospho-L-aspartate <=> L-Aspartate 4-semialdehyde. L-Aspartate 4-semialdehyde + Orthophosphate + NADP+ <=> 4-Phospho-L-aspartate + NADPH + H+ (R02291, EC 1.2.1.11). Catalysed by aspartate-semialdehyde dehydrogenase: AUC31_00245.
Ascorbate <=> L-Ascorbate 6-phosphate. Protein N(pi)-phospho-L-histidine + Ascorbate <=> Protein histidine + L-Ascorbate 6-phosphate (R07671, EC 2.7.1.194). Catalysed by ascorbate PTS system EIIB component: AUC31_14615; ascorbate PTS system EIIC component: AUC31_14610.
2-Dehydro-3-deoxy-6-phospho-D-gluconate <=> Pyruvate + D-Glyceraldehyde 3-phosphate. 2-Dehydro-3-deoxy-6-phospho-D-gluconate <=> D-Glyceraldehyde 3-phosphate + Pyruvate (R05605, EC 4.1.2.14). Catalysed by 2-dehydro-3-deoxyphosphogluconate aldolase / (4S)-4-hydroxy-2-oxoglutarate aldolase: AUC31_15085.
Oxaloacetate <=> Phosphoenolpyruvate. ATP + Oxaloacetate <=> ADP + Phosphoenolpyruvate + CO2 (R00341, EC 4.1.1.49). Catalysed by phosphoenolpyruvate carboxykinase (ATP): AUC31_03860.
2-Oxo-2,3-dihydrofuran-5-acetate <=> 3-Oxoadipate. 2-Oxo-2,3-dihydrofuran-5-acetate + H2O <=> 3-Oxoadipate (R02991, EC 3.1.1.24). Catalysed by 3-oxoadipate enol-lactonase: AUC31_05655.
Ectoine <=> N(alpha)-Acetyl-L-2,4-diaminobutyrate. Ectoine + H2O <=> N(alpha)-Acetyl-L-2,4-diaminobutyrate (R09800, EC 3.5.4.44). Catalysed by ectoine hydrolase: AUC31_05560.
Acetaldehyde <=> Acetate. Acetaldehyde + NAD+ + H2O <=> Acetate + NADH + H+ (R00710, EC 1.2.1.3). Catalysed by aldehyde dehydrogenase (NAD+): AUC31_16535.
Acetaldehyde <=> Acetate. Acetaldehyde + NADP+ + H2O <=> Acetate + NADPH + H+ (R00711, EC 1.2.1.-). Catalysed by aldehyde dehydrogenase: AUC31_12795.
Glycolaldehyde <=> Glycolate. Glycolaldehyde + NAD+ + H2O <=> Glycolate + NADH + H+ (R01333, EC 1.2.1.21). Catalysed by lactaldehyde dehydrogenase / glycolaldehyde dehydrogenase: AUC31_11255.
Glycolate <=> Glyoxylate. Glycolate + NADP+ <=> Glyoxylate + NADPH + H+ (R00465, EC 1.1.1.79). Catalysed by glyoxylate/hydroxypyruvate/2-ketogluconate reductase: AUC31_15115.
Glycolate <=> Glyoxylate. Glycolate + NAD+ <=> Glyoxylate + NADH + H+ (R00717, EC 1.1.1.26). Catalysed by glyoxylate reductase: AUC31_13540.
